Lactobacillus parabuchneri strain FAM23165 (Tjmoutinho/Lactobacillus): Histidine metabolism
Organism: Lentilactobacillus parabuchneri
13 reactions and 11 genes.
The model file names no subsystems; reactions are grouped by the subsystem or pathway that their identifiers have in BiGG, VMH, KEGG or MetaCyc, so a group may be only a fragment of its pathway.

1. 5-Amino-2-oxopentanoate:2-oxoglutarate aminotransferase (rxn02320_c), EC 2.6.1.9
   2-Oxoglutarate + L-histidinol-phosphate <-> L-Glutamate + imidazole acetol-phosphate  (cytosol)
   Genes: 152331_._21_._peg_._245

2. N-Formimino-L-glutamate formiminohydrolase (rxn01639_c), EC 3.5.3.8
   L-Glutamate + Formamide -> H2O + N-Formimino-L-glutamate  (cytosol)
   Genes: 152331_._21_._peg_._594

3. 5-Formiminotetrahydrofolate:L-glutamate N-formiminotransferase (rxn01641_c), EC 2.1.2.5
   L-Glutamate + 5-Formiminotetrahydrofolate <-> Tetrahydrofolate + N-Formimino-L-glutamate  (cytosol)
   Genes: 152331_._21_._peg_._2347

4. L-Histidinol-phosphate phosphohydrolase (rxn02160_c), EC 3.1.3.15
   H2O + L-histidinol-phosphate -> Phosphate + L-Histidinol  (cytosol)
   Genes: 152331_._21_._peg_._254

5. L-Histidinol:NAD+ oxidoreductase (rxn02159_c), EC 1.1.1.23
   NAD + L-Histidinol <-> NADH + H+ + L-Histidinal  (cytosol)
   Genes: 152331_._21_._peg_._318 or 152331_._21_._peg_._318

6. L-Histidinal:NAD+ oxidoreductase (rxn00863_c), EC 1.1.1.23
   H2O + NAD + L-Histidinal -> NADH + 2 H+ + L-Histidine  (cytosol)
   Genes: 152331_._21_._peg_._318 or 152331_._21_._peg_._318

7. beta-Alanyl-N(pai)-methyl-L-histidine hydrolase (rxn02353_c), EC 3.4.13.20, 3.4.13.5
   H2O + Anserine <-> beta-Alanine + 1-Methylhistidine  (cytosol)
   Genes: 152331_._21_._peg_._2539

8. N-Formyl-L-aspartate amidohydrolase (rxn00376_c), EC 3.5.1.15, 3.5.1.8
   H2O + N-Formyl-L-aspartate <-> L-Aspartate + Formate  (cytosol)
   Genes: 152331_._21_._peg_._2064

9. Phosphoribosyl-ATP pyrophosphohydrolase (rxn02834_c), EC 3.6.1.31
   H2O + Phosphoribosyl-ATP -> PPi + 2 H+ + Phosphoribosyl-AMP  (cytosol)
   Genes: 152331_._21_._peg_._246

10. 1-(5-phospho-D-ribosyl)-AMP 1,6-hydrolase (rxn02835_c), EC 3.5.4.19
   H2O + Phosphoribosyl-AMP <-> phosphoribosylformiminoaicar-phosphate  (cytosol)
   Genes: 152331_._21_._peg_._246

11. N-(5'-Phospho-D-ribosylformimino)-5-amino-1- (5''-phospho-D-ribosyl)-4-imidazolecarboxamide ketol-isomerase (rxn03175_c), EC 5.3.1.16
   H+ + phosphoribosylformiminoaicar-phosphate <-> phosphoribulosylformimino-AICAR-phosphate  (cytosol)
   Genes: 152331_._21_._peg_._249

12. Imidazole-glycerol-3-phosphate synthase (rxn03135_c), EC 2.4.2.-, 4.1.3.-, 4.3.2.10
   L-Glutamine + phosphoribulosylformimino-AICAR-phosphate -> L-Glutamate + 2 H+ + D-erythro-imidazol-glycerol-phosphate + AICAR  (cytosol)
   Genes: 152331_._21_._peg_._248

13. D-erythro-1-(Imidazol-4-yl)glycerol 3-phosphate hydro-lyase (rxn02473_c), EC 4.2.1.19
   D-erythro-imidazol-glycerol-phosphate -> H2O + imidazole acetol-phosphate  (cytosol)
   Genes: 152331_._21_._peg_._251